Calvin-Benson cycle, pentose phosphate pathway in Arabidopsis thaliana
Subsystem of Arnold2014_fum2_Cntl_Loopless_Rmax (HAHerrmann/FluxSamplingCol0Fum2), a genome-scale metabolic model of Arabidopsis thaliana. It holds 4 reactions and 6 genes.

- Glyceraldehyde 3-phosphate + Fructose 6-phosphate ⇌ Erythrose 4-phosphate + Xylulose 5-phosphate in the chloroplast. F6P transketolase (EC 2.2.1.1), encoded by 2*(AT3G60750 or AT2G45290).
- Sedoheptulose 7-phosphate + Glyceraldehyde 3-phosphate ⇌ Ribose 5-phosphate + Xylulose 5-phosphate in the chloroplast. S7P transketolase (EC 2.2.1.1), encoded by 2*(AT3G60750 or AT2G45290).
- Ribose 5-phosphate ⇌ Ribulose 5-phosphate in the chloroplast. R5P isomerase (EC 5.3.1.6), encoded by 2*(EMB3119).
- Xylulose 5-phosphate ⇌ Ribulose 5-phosphate in the chloroplast. Ru5P epimerase (EC 5.1.3.1), encoded by 8*(RPE).

Genes: 2*, AT3G60750, AT2G45290, 8*, RPE, EMB3119